One subsystem of 3C02 (sirno/niche_expansion_data), a genome-scale metabolic model of an organism or community that the file does not name: 123 reactions and 44 genes.
The model file names no subsystems; reactions are grouped by the subsystem or pathway that their identifiers have in BiGG, VMH, KEGG or MetaCyc, so a group may be only a fragment of its pathway.

reaction | equation | compartment | EC | gene rule | PMID
3-oxoacyl-[acyl-carrier-protein] reductase (n-C4:0) | Acetoacetyl-ACP + H+ + NADPH <=> (3R)-3-Hydroxyacyl-[acyl-carrier protein] + NADP+ | cytosol | 1.1.1.100 | SEED_fig_666_1483_peg_1432 or SEED_fig_666_1483_peg_3764 | -
3-hydroxyacyl-[acyl-carrier-protein] dehydratase (n-C4:0) | (3R)-3-Hydroxyacyl-[acyl-carrier protein] => But-2-enoyl-[acyl-carrier protein] + H2O | cytosol | 4.2.1.58 | SEED_fig_666_1483_peg_1884 or SEED_fig_666_1483_peg_3506 | -
Enoyl-[acyl-carrier-protein] reductase (NADPH) (n-C4:0) | But-2-enoyl-[acyl-carrier protein] + H+ + NADPH => Butyryl-ACP (n-C4:0ACP) + NADP+ | cytosol | 2.3.1.86 | - | -
3-oxoacyl-[acyl-carrier-protein] synthase (n-C6:0) | Butyryl-ACP (n-C4:0ACP) + H+ + Malonyl-[acyl-carrier protein] => 3-Oxohexanoyl-[acyl-carrier protein] + Acyl carrier protein + CO2 | cytosol | 2.3.1.86 | SEED_fig_666_1483_peg_175 or SEED_fig_666_1483_peg_2559 or SEED_fig_666_1483_peg_2562 or SEED_fig_666_1483_peg_3642 or SEED_fig_666_1483_peg_3766 | -
3-oxoacyl-[acyl-carrier-protein] reductase (n-C6:0) | 3-Oxohexanoyl-[acyl-carrier protein] + H+ + NADPH <=> (R)-3-Hydroxyhexanoyl-[acyl-carrier protein] + NADP+ | cytosol | 2.3.1.86 | SEED_fig_666_1483_peg_1432 or SEED_fig_666_1483_peg_3764 | -
3-hydroxyacyl-[acyl-carrier-protein] dehydratase (n-C6:0) | (R)-3-Hydroxyhexanoyl-[acyl-carrier protein] => H2O + Trans-Hex-2-enoyl-[acyl-carrier protein] | cytosol | 4.2.1.59 | SEED_fig_666_1483_peg_1884 or SEED_fig_666_1483_peg_3506 | -
Enoyl-[acyl-carrier-protein] reductase (NADH) (n-C6:0) | H+ + NADH + Trans-Hex-2-enoyl-[acyl-carrier protein] => Hexanoyl-ACP (n-C6:0ACP) + NAD+ | cytosol | 2.3.1.- | - | -
3-oxoacyl-[acyl-carrier-protein] synthase (n-C8:0) | H+ + Hexanoyl-ACP (n-C6:0ACP) + Malonyl-[acyl-carrier protein] => 3-Oxooctanoyl-[acyl-carrier protein] + Acyl carrier protein + CO2 | cytosol | 2.3.1.86 | SEED_fig_666_1483_peg_175 or SEED_fig_666_1483_peg_2559 or SEED_fig_666_1483_peg_2562 or SEED_fig_666_1483_peg_3642 or SEED_fig_666_1483_peg_3766 | -
3-oxoacyl-[acyl-carrier-protein] reductase (n-C8:0) | 3-Oxooctanoyl-[acyl-carrier protein] + H+ + NADPH <=> (R)-3-Hydroxyoctanoyl-[acyl-carrier protein] + NADP+ | cytosol | 2.3.1.86 | SEED_fig_666_1483_peg_1432 or SEED_fig_666_1483_peg_3764 | -
3-hydroxyacyl-[acyl-carrier-protein] dehydratase (n-C8:0) | (R)-3-Hydroxyoctanoyl-[acyl-carrier protein] => H2O + Trans-Oct-2-enoyl-[acyl-carrier protein] | cytosol | 4.2.1.59 | SEED_fig_666_1483_peg_1884 or SEED_fig_666_1483_peg_3506 | -
Enoyl-[acyl-carrier-protein] reductase (NADH) (n-C8:0) | H+ + NADH + Trans-Oct-2-enoyl-[acyl-carrier protein] => NAD+ + Octanoyl-ACP (n-C8:0ACP) | cytosol | 2.3.1.- | - | -
3-oxoacyl-[acyl-carrier-protein] synthase (n-C10:0) | H+ + Malonyl-[acyl-carrier protein] + Octanoyl-ACP (n-C8:0ACP) => 3-Oxodecanoyl-[acyl-carrier protein] + Acyl carrier protein + CO2 | cytosol | 2.3.1.86 | SEED_fig_666_1483_peg_175 or SEED_fig_666_1483_peg_2559 or SEED_fig_666_1483_peg_2562 or SEED_fig_666_1483_peg_3642 or SEED_fig_666_1483_peg_3766 | -
3-oxoacyl-[acyl-carrier-protein] reductase (n-C10:0) | 3-Oxodecanoyl-[acyl-carrier protein] + H+ + NADPH <=> (R)-3-Hydroxydecanoyl-[acyl-carrier protein] + NADP+ | cytosol | 2.3.1.86 | SEED_fig_666_1483_peg_1432 or SEED_fig_666_1483_peg_3764 | -
3-hydroxyacyl-[acyl-carrier-protein] dehydratase (n-C10:0) | (R)-3-Hydroxydecanoyl-[acyl-carrier protein] => H2O + Trans-Dec-2-enoyl-[acyl-carrier protein] | cytosol | 4.2.1.59 | SEED_fig_666_1483_peg_1884 or SEED_fig_666_1483_peg_3506 | -
Trans-2-decenoyl-ACP isomerase | Trans-Dec-2-enoyl-[acyl-carrier protein] <=> Cis-dec-3-enoyl-[acyl-carrier protein] (n-C10:1) | cytosol | - | SEED_fig_666_1483_peg_1884 | -
3-oxoacyl-[acyl-carrier-protein] synthase (n-C12:1) | Cis-dec-3-enoyl-[acyl-carrier protein] (n-C10:1) + H+ + Malonyl-[acyl-carrier protein] => 3-oxo-cis-dodec-5-enoyl-[acyl-carrier protein] + Acyl carrier protein + CO2 | cytosol | 2.3.1.41 | SEED_fig_666_1483_peg_175 or SEED_fig_666_1483_peg_2559 or SEED_fig_666_1483_peg_2562 or SEED_fig_666_1483_peg_3642 | -
3-oxoacyl-[acyl-carrier-protein] reductase (n-C12:1) | 3-oxo-cis-dodec-5-enoyl-[acyl-carrier protein] + H+ + NADPH => (R)-3-hydroxy-cis-dodec-5-enoyl-[acyl-carrier protein] + NADP+ | cytosol | 1.1.1.100 | SEED_fig_666_1483_peg_1432 or SEED_fig_666_1483_peg_3764 | -
3-hydroxyacyl-[acyl-carrier-protein] dehydratase (n-C12:1) | (R)-3-hydroxy-cis-dodec-5-enoyl-[acyl-carrier protein] => H2O + Trans-3-cis-5-dodecenoyl-[acyl-carrier protein] | cytosol | 4.2.1.61 | SEED_fig_666_1483_peg_1884 or SEED_fig_666_1483_peg_3506 | -
Enoyl-[acyl-carrier-protein] reductase (NADPH) (n-C12:1) | H+ + NADPH + Trans-3-cis-5-dodecenoyl-[acyl-carrier protein] => Cis-dodec-5-enoyl-[acyl-carrier protein] (n-C12:1) + NADP+ | cytosol | 1.3.1.10 | - | -
3-oxoacyl-[acyl-carrier-protein] synthase (n-C14:1) | Cis-dodec-5-enoyl-[acyl-carrier protein] (n-C12:1) + H+ + Malonyl-[acyl-carrier protein] => 3-oxo-cis-myristol-7-eoyl-[acyl-carrier protein] + Acyl carrier protein + CO2 | cytosol | 2.3.1.41 | SEED_fig_666_1483_peg_175 or SEED_fig_666_1483_peg_2559 or SEED_fig_666_1483_peg_2562 or SEED_fig_666_1483_peg_3642 | -
3-oxoacyl-[acyl-carrier-protein] reductase (n-C14:1) | 3-oxo-cis-myristol-7-eoyl-[acyl-carrier protein] + H+ + NADPH => (R)-3-hydroxy-cis-myristol-7-eoyl-[acyl-carrier protein] + NADP+ | cytosol | 1.1.1.100 | SEED_fig_666_1483_peg_1432 or SEED_fig_666_1483_peg_3764 | -
3-hydroxyacyl-[acyl-carrier-protein] dehydratase (n-C14:1) | (R)-3-hydroxy-cis-myristol-7-eoyl-[acyl-carrier protein] => H2O + Trans-3-cis-7-myristoleoyl-[acyl-carrier protein] | cytosol | 4.2.1.61 | SEED_fig_666_1483_peg_1884 or SEED_fig_666_1483_peg_3506 | -
Enoyl-[acyl-carrier-protein] reductase (NADH) (n-C14:1) | H+ + NADH + Trans-3-cis-7-myristoleoyl-[acyl-carrier protein] => NAD+ + Cis-tetradec-7-enoyl-[acyl-carrier protein] (n-C14:1) | cytosol | 1.3.1.9 | - | -
3-oxoacyl-[acyl-carrier-protein] synthase (n-C16:1) | H+ + Malonyl-[acyl-carrier protein] + Cis-tetradec-7-enoyl-[acyl-carrier protein] (n-C14:1) => 3-oxo-cis-palm-9-eoyl-[acyl-carrier protein] + Acyl carrier protein + CO2 | cytosol | 2.3.1.41 | SEED_fig_666_1483_peg_175 or SEED_fig_666_1483_peg_2559 or SEED_fig_666_1483_peg_2562 or SEED_fig_666_1483_peg_3642 | -
3-oxoacyl-[acyl-carrier-protein] reductase (n-C16:1) | 3-oxo-cis-palm-9-eoyl-[acyl-carrier protein] + H+ + NADPH => (R)-3-hydroxy-cis-palm-9-eoyl-[acyl-carrier protein] + NADP+ | cytosol | 1.1.1.100 | SEED_fig_666_1483_peg_1432 or SEED_fig_666_1483_peg_3764 | -
3-hydroxyacyl-[acyl-carrier-protein] dehydratase (n-C16:1) | (R)-3-hydroxy-cis-palm-9-eoyl-[acyl-carrier protein] => H2O + Trans-3-cis-9-palmitoleoyl-[acyl-carrier protein] | cytosol | 4.2.1.61 | SEED_fig_666_1483_peg_1884 or SEED_fig_666_1483_peg_3506 | -
Enoyl-[acyl-carrier-protein] reductase (NADH) (n-C16:1) | H+ + NADH + Trans-3-cis-9-palmitoleoyl-[acyl-carrier protein] => Cis-hexadec-9-enoyl-[acyl-carrier protein] (n-C16:1) + NAD+ | cytosol | 1.3.1.9 | - | -
3-oxoacyl-[acyl-carrier-protein] synthase (n-C18:1) | H+ + Cis-hexadec-9-enoyl-[acyl-carrier protein] (n-C16:1) + Malonyl-[acyl-carrier protein] => 3-oxo-cis-vacc-11-enoyl-[acyl-carrier protein] + Acyl carrier protein + CO2 | cytosol | 2.3.1.179 | SEED_fig_666_1483_peg_175 or SEED_fig_666_1483_peg_2559 or SEED_fig_666_1483_peg_2562 or SEED_fig_666_1483_peg_3642 or SEED_fig_666_1483_peg_3766 | -
3-oxoacyl-[acyl-carrier-protein] reductase (n-C18:1) | 3-oxo-cis-vacc-11-enoyl-[acyl-carrier protein] + H+ + NADPH => (R)-3-hydroxy-cis-vacc-11-enoyl-[acyl-carrier protein] + NADP+ | cytosol | 1.1.1.100 | SEED_fig_666_1483_peg_1432 or SEED_fig_666_1483_peg_3764 | -
3-hydroxyacyl-[acyl-carrier-protein] dehydratase (n-C18:1) | (R)-3-hydroxy-cis-vacc-11-enoyl-[acyl-carrier protein] => H2O + Trans-3-cis-11-vacceoyl-[acyl-carrier protein] | cytosol | 4.2.1.61 | SEED_fig_666_1483_peg_1884 or SEED_fig_666_1483_peg_3506 | -
Enoyl-[acyl-carrier-protein] reductase (NADH) (n-C18:1) | H+ + NADH + Trans-3-cis-11-vacceoyl-[acyl-carrier protein] => NAD+ + Cis-octadec-11-enoyl-[acyl-carrier protein] (n-C18:1) | cytosol | 1.3.1.9 | - | -
Acyl-[acyl-carrier-protein] synthetase (n-C14:0) | Acyl carrier protein + ATP + Tetradecanoate (n-C14:0) => AMP + Myristoyl-ACP (n-C14:0ACP) + Diphosphate | cytosol | 6.2.1.20 | SEED_fig_666_1483_peg_2698 or SEED_fig_666_1483_peg_3765 or SEED_fig_666_1483_peg_4184 | -
3-oxoacyl-[acyl-carrier-protein] synthase (n-C16:0) | H+ + Malonyl-[acyl-carrier protein] + Myristoyl-ACP (n-C14:0ACP) => 3-Oxohexadecanoyl-[acyl-carrier protein] + Acyl carrier protein + CO2 | cytosol | 2.3.1.86 | SEED_fig_666_1483_peg_175 or SEED_fig_666_1483_peg_2559 or SEED_fig_666_1483_peg_2562 or SEED_fig_666_1483_peg_3642 or SEED_fig_666_1483_peg_3766 | -
3-oxoacyl-[acyl-carrier-protein] reductase (n-C16:0) | 3-Oxohexadecanoyl-[acyl-carrier protein] + H+ + NADPH <=> R-3-hydroxypalmitoyl-[acyl-carrier protein] + NADP+ | cytosol | 2.3.1.86 | SEED_fig_666_1483_peg_1432 or SEED_fig_666_1483_peg_3764 | -
3-hydroxyacyl-[acyl-carrier-protein] dehydratase (n-C16:0) | R-3-hydroxypalmitoyl-[acyl-carrier protein] => H2O + Trans-Hexadec-2-enoyl-[acyl-carrier protein] | cytosol | 4.2.1.59 | SEED_fig_666_1483_peg_1884 or SEED_fig_666_1483_peg_3506 | -
Enoyl-[acyl-carrier-protein] reductase (NADH) (n-C16:0) | H+ + NADH + Trans-Hexadec-2-enoyl-[acyl-carrier protein] => NAD+ + Palmitoyl-ACP (n-C16:0ACP) | cytosol | 1.3.1.9 | - | -
3-oxoacyl-[acyl-carrier-protein] synthase (n-C18:0) | H+ + Malonyl-[acyl-carrier protein] + Palmitoyl-ACP (n-C16:0ACP) => 3-Oxooctadecanoyl-[acyl-carrier protein] + Acyl carrier protein + CO2 | cytosol | 2.3.1.41 | SEED_fig_666_1483_peg_175 or SEED_fig_666_1483_peg_2559 or SEED_fig_666_1483_peg_2562 or SEED_fig_666_1483_peg_3642 or SEED_fig_666_1483_peg_3766 | -
3-oxoacyl-[acyl-carrier-protein] reductase (n-C18:0) | 3-Oxooctadecanoyl-[acyl-carrier protein] + H+ + NADPH <=> (R)-3-Hydroxyoctadecanoyl-[acyl-carrier protein] + NADP+ | cytosol | 1.1.1.100 | SEED_fig_666_1483_peg_1432 or SEED_fig_666_1483_peg_3764 | -
3-hydroxyacyl-[acyl-carrier-protein] dehydratase (n-C18:0) | (R)-3-Hydroxyoctadecanoyl-[acyl-carrier protein] => H2O + Trans-octadec-2-enoyl-[acyl-carrier protein] | cytosol | 4.2.1.61 | SEED_fig_666_1483_peg_1884 or SEED_fig_666_1483_peg_3506 | -
Enoyl-[acyl-carrier-protein] reductase (NADH) (n-C18:0) | H+ + NADH + Trans-octadec-2-enoyl-[acyl-carrier protein] => NAD+ + Octadecanoyl-ACP (n-C18:0ACP) | cytosol | 1.3.1.9 | - | -
Acyl-[acyl-carrier-protein] synthetase  (n-C14:1) | Acyl carrier protein + ATP + Tetradecenoate (n-C14:1) => AMP + Diphosphate + Cis-tetradec-7-enoyl-[acyl-carrier protein] (n-C14:1) | cytosol | 6.2.1.20 | SEED_fig_666_1483_peg_2698 or SEED_fig_666_1483_peg_3765 or SEED_fig_666_1483_peg_4184 | -
Fatty-acyl-ACP hydrolase | H2O + Cis-tetradec-7-enoyl-[acyl-carrier protein] (n-C14:1) => Acyl carrier protein + H+ + Tetradecenoate (n-C14:1) | cytosol | 3.1.2.14 | SEED_fig_666_1483_peg_283 | -
Acyl-[acyl-carrier-protein] synthetase  (n-C16:0) | Acyl carrier protein + ATP + Hexadecanoate (n-C16:0) => AMP + Palmitoyl-ACP (n-C16:0ACP) + Diphosphate | cytosol | 6.2.1.20 | SEED_fig_666_1483_peg_2698 or SEED_fig_666_1483_peg_3765 or SEED_fig_666_1483_peg_4184 | -
Fatty-acyl-ACP hydrolase | H2O + Palmitoyl-ACP (n-C16:0ACP) => Acyl carrier protein + H+ + Hexadecanoate (n-C16:0) | cytosol | 3.1.2.14 | SEED_fig_666_1483_peg_283 | -
Acyl-[acyl-carrier-protein] synthetase  (n-C16:1) | Acyl carrier protein + ATP + Hexadecenoate (n-C16:1) => AMP + Cis-hexadec-9-enoyl-[acyl-carrier protein] (n-C16:1) + Diphosphate | cytosol | - | SEED_fig_666_1483_peg_2698 or SEED_fig_666_1483_peg_3765 or SEED_fig_666_1483_peg_4184 | -
Fatty-acyl-ACP hydrolase | H2O + Cis-hexadec-9-enoyl-[acyl-carrier protein] (n-C16:1) => Acyl carrier protein + H+ + Hexadecenoate (n-C16:1) | cytosol | 3.1.2.14 | SEED_fig_666_1483_peg_283 | -
Acyl-[acyl-carrier-protein] synthetase  (n-C18:1) | Acyl carrier protein + ATP + Octadecenoate (n-C18:1) => AMP + Cis-octadec-11-enoyl-[acyl-carrier protein] (n-C18:1) + Diphosphate | cytosol | - | SEED_fig_666_1483_peg_2698 or SEED_fig_666_1483_peg_3765 or SEED_fig_666_1483_peg_4184 | -
Acyl-[acyl-carrier-protein] synthetase  (n-C18:0) | Acyl carrier protein + ATP + Octadecanoate (n-C18:0) => AMP + Octadecanoyl-ACP (n-C18:0ACP) + Diphosphate | cytosol | 6.2.1.20 | SEED_fig_666_1483_peg_2698 or SEED_fig_666_1483_peg_3765 or SEED_fig_666_1483_peg_4184 | -
Acyl-[acyl-carrier-protein] synthetase  (n-C12:0) | Acyl carrier protein + ATP + Dodecanoate (n-C12:0) => AMP + Dodecanoyl-ACP (n-C12:0ACP) + Diphosphate | cytosol | 6.2.1. | SEED_fig_666_1483_peg_2698 or SEED_fig_666_1483_peg_3765 or SEED_fig_666_1483_peg_4184 | -
3-oxoacyl-[acyl-carrier-protein] synthase (n-C14:0) | Dodecanoyl-ACP (n-C12:0ACP) + H+ + Malonyl-[acyl-carrier protein] => 3-Oxotetradecanoyl-[acyl-carrier protein] + Acyl carrier protein + CO2 | cytosol | 2.3.1.86 | SEED_fig_666_1483_peg_175 or SEED_fig_666_1483_peg_2559 or SEED_fig_666_1483_peg_2562 or SEED_fig_666_1483_peg_3642 or SEED_fig_666_1483_peg_3766 | -
3-oxoacyl-[acyl-carrier-protein] reductase (n-C14:0) | 3-Oxotetradecanoyl-[acyl-carrier protein] + H+ + NADPH <=> (R)-3-Hydroxytetradecanoyl-[acyl-carrier protein] + NADP+ | cytosol | 2.3.1.86 | SEED_fig_666_1483_peg_1432 or SEED_fig_666_1483_peg_3764 | -
3-hydroxyacyl-[acyl-carrier-protein] dehydratase (n-C14:0) | (R)-3-Hydroxytetradecanoyl-[acyl-carrier protein] => H2O + Trans-Tetradec-2-enoyl-[acyl-carrier protein] | cytosol | 4.2.1.59 | SEED_fig_666_1483_peg_1884 or SEED_fig_666_1483_peg_3506 | -
Enoyl-[acyl-carrier-protein] reductase (NADH) (n-C14:0) | H+ + NADH + Trans-Tetradec-2-enoyl-[acyl-carrier protein] => Myristoyl-ACP (n-C14:0ACP) + NAD+ | cytosol | 2.3.1.- | - | -
Fatty-acyl-ACP hydrolase | H2O + Myristoyl-ACP (n-C14:0ACP) => Acyl carrier protein + H+ + Tetradecanoate (n-C14:0) | cytosol | 3.1.2.14 | SEED_fig_666_1483_peg_283 | -
Acyl-[acyl-carrier-protein] synthetase  (n-C10:0) | Acyl carrier protein + ATP + Decanoate (n-C10:0) => AMP + Decanoyl-ACP (n-C10:0ACP) + Diphosphate | cytosol | 6.2.1.20 | SEED_fig_666_1483_peg_2698 or SEED_fig_666_1483_peg_3765 or SEED_fig_666_1483_peg_4184 | -
3-oxoacyl-[acyl-carrier-protein] synthase (n-C12:0) | Decanoyl-ACP (n-C10:0ACP) + H+ + Malonyl-[acyl-carrier protein] => 3-Oxododecanoyl-[acyl-carrier protein] + Acyl carrier protein + CO2 | cytosol | 2.3.1.86 | SEED_fig_666_1483_peg_175 or SEED_fig_666_1483_peg_2559 or SEED_fig_666_1483_peg_2562 or SEED_fig_666_1483_peg_3642 or SEED_fig_666_1483_peg_3766 | -
3-oxoacyl-[acyl-carrier-protein] reductase (n-C12:0) | 3-Oxododecanoyl-[acyl-carrier protein] + H+ + NADPH <=> (R)-3-Hydroxydodecanoyl-[acyl-carrier protein] + NADP+ | cytosol | 2.3.1.86 | SEED_fig_666_1483_peg_1432 or SEED_fig_666_1483_peg_3764 | -
3-hydroxyacyl-[acyl-carrier-protein] dehydratase (n-C12:0) | (R)-3-Hydroxydodecanoyl-[acyl-carrier protein] => H2O + Trans-Dodec-2-enoyl-[acyl-carrier protein] | cytosol | 4.2.1.59 | SEED_fig_666_1483_peg_1884 or SEED_fig_666_1483_peg_3506 | -
Enoyl-[acyl-carrier-protein] reductase (NADH) (n-C12:0) | H+ + NADH + Trans-Dodec-2-enoyl-[acyl-carrier protein] => Dodecanoyl-ACP (n-C12:0ACP) + NAD+ | cytosol | 2.3.1.- | - | -
Fatty-acyl-ACP hydrolase | Dodecanoyl-ACP (n-C12:0ACP) + H2O => Acyl carrier protein + Dodecanoate (n-C12:0) + H+ | cytosol | 3.1.2.21 | SEED_fig_666_1483_peg_283 | -
Acyl-[acyl-carrier-protein] synthetase  (n-C8:0) | Acyl carrier protein + ATP + Octanoate (n-C8:0) => AMP + Octanoyl-ACP (n-C8:0ACP) + Diphosphate | cytosol | 6.2.1. | SEED_fig_666_1483_peg_2698 or SEED_fig_666_1483_peg_3765 or SEED_fig_666_1483_peg_4184 | -
Fatty-acyl-ACP hydrolase | H2O + Octanoyl-ACP (n-C8:0ACP) => Acyl carrier protein + H+ + Octanoate (n-C8:0) | cytosol | 3.1.2.21 | SEED_fig_666_1483_peg_283 | -
Fatty-acyl-ACP hydrolase | Decanoyl-ACP (n-C10:0ACP) + H2O => Acyl carrier protein + Decanoate (n-C10:0) + H+ | cytosol | 3.1.2.21 | SEED_fig_666_1483_peg_283 | -
D-alanine-D-alanine ligase (reversible) | 2 D-Alanine + ATP <=> ADP + D-Alanyl-D-alanine + H+ + Phosphate | cytosol | 6.3.2.4 | SEED_fig_666_1483_peg_216 | -
UDP-N-acetylmuramoyl-L-alanyl-D-glutamyl-meso-2,6-diaminopimeloyl-D-alanyl-D-alanine synthetase | D-Alanyl-D-alanine + ATP + UDP-N-acetylmuramoyl-L-alanyl-D-gamma-glutamyl-meso-2,6-diaminopimelate => ADP + H+ + Phosphate + UDP-N-acetylmuramoyl-L-alanyl-D-glutamyl-meso-2,6-diaminopimeloyl-D-alanyl-D-alanine | cytosol | 6.3.2.10 | SEED_fig_666_1483_peg_2122 | -
Phospho-N-acetylmuramoyl-pentapeptide-transferase (meso-2,6-diaminopimelate) | Undecaprenyl phosphate + UDP-N-acetylmuramoyl-L-alanyl-D-glutamyl-meso-2,6-diaminopimeloyl-D-alanyl-D-alanine => Undecaprenyl-diphospho-N-acetylmuramoyl-L-alanyl-D-glutamyl-meso-2,6-diaminopimeloyl-D-alanyl-D-alanine + UMP | cytosol | 2.7.8.13 | SEED_fig_666_1483_peg_2123 | -
UDP-N-acetylglucosamine-N-acetylmuramyl-(pentapeptide)pyrophosphoryl-undecaprenol N-acetylglucosamine transferase | UDP-N-acetyl-D-glucosamine + Undecaprenyl-diphospho-N-acetylmuramoyl-L-alanyl-D-glutamyl-meso-2,6-diaminopimeloyl-D-alanyl-D-alanine => H+ + Undecaprenyl-diphospho-N-acetylmuramoyl-(N-acetylglucosamine)-L-ala-D-glu-meso-2,6-diaminopimeloyl-D-ala-D-ala + UDP | cytosol | 2.4.1.227 | SEED_fig_666_1483_peg_2126 | -
Fatty-acid-CoA ligase (decanoate transport via vectoral Co-A coupling) | ATP [cytosol] + CoA [cytosol] + Decanoate (n-C10:0) [periplasm] + H+ [periplasm] => AMP [cytosol] + Decanoyl-CoA (n-C10:0CoA) [cytosol] + H+ [cytosol] + Diphosphate [cytosol] | several | - | SEED_fig_666_1483_peg_3622 | -
Fatty-acid-CoA thioesterase (decanoate) | Decanoyl-CoA (n-C10:0CoA) + H2O => CoA + Decanoate (n-C10:0) + H+ | cytosol | 3.1.2.2 | SEED_fig_666_1483_peg_3149 | -
Fatty-acid-CoA ligase (dodecanoate transport via vectoral Co-A coupling) | ATP [cytosol] + CoA [cytosol] + Dodecanoate (n-C12:0) [periplasm] + H+ [periplasm] => AMP [cytosol] + Dodecanoyl-CoA (n-C12:0CoA) [cytosol] + H+ [cytosol] + Diphosphate [cytosol] | several | - | SEED_fig_666_1483_peg_3622 | -
Fatty-acid-CoA thioesterase (dodecanoate) | Dodecanoyl-CoA (n-C12:0CoA) + H2O => CoA + Dodecanoate (n-C12:0) + H+ | cytosol | 3.1.2.2 | SEED_fig_666_1483_peg_3149 | -
Fatty-acid-CoA ligase (tetradecanoate transport via vectoral Co-A coupling) | ATP [cytosol] + CoA [cytosol] + H+ [periplasm] + Tetradecanoate (n-C14:0) [periplasm] => AMP [cytosol] + H+ [cytosol] + Diphosphate [cytosol] + Tetradecanoyl-CoA (n-C14:0CoA) [cytosol] | several | - | SEED_fig_666_1483_peg_3622 | -
Fatty-acid-CoA thioesterase (tetradecanoate) | H2O + Tetradecanoyl-CoA (n-C14:0CoA) => CoA + H+ + Tetradecanoate (n-C14:0) | cytosol | 3.1.2.2 | SEED_fig_666_1483_peg_3149 or SEED_fig_666_1483_peg_921 | -
Fatty-acid-CoA ligase (tetradecenoate transport via vectoral Co-A coupling) | ATP [cytosol] + CoA [cytosol] + H+ [periplasm] + Tetradecenoate (n-C14:1) [periplasm] => AMP [cytosol] + H+ [cytosol] + Diphosphate [cytosol] + Tetradecenoyl-CoA (n-C14:1CoA) [cytosol] | several | - | SEED_fig_666_1483_peg_3622 | -
Fatty-acid-CoA thioesterase (tetradecenoate) | H2O + Tetradecenoyl-CoA (n-C14:1CoA) => CoA + H+ + Tetradecenoate (n-C14:1) | cytosol | - | SEED_fig_666_1483_peg_3149 | -
Fatty-acid-CoA ligase (hexadecanoate transport via vectoral Co-A coupling) | ATP [cytosol] + CoA [cytosol] + H+ [periplasm] + Hexadecanoate (n-C16:0) [periplasm] => AMP [cytosol] + H+ [cytosol] + Palmitoyl-CoA (n-C16:0CoA) [cytosol] + Diphosphate [cytosol] | several | - | SEED_fig_666_1483_peg_3622 | -
Fatty-acid-CoA thioesterase (hexadecanoate) | H2O + Palmitoyl-CoA (n-C16:0CoA) => CoA + H+ + Hexadecanoate (n-C16:0) | cytosol | 3.1.2.22 | SEED_fig_666_1483_peg_3149 or SEED_fig_666_1483_peg_921 | -
Fatty-acid-CoA ligase (hexadecenoate transport via vectoral Co-A coupling) | ATP [cytosol] + CoA [cytosol] + H+ [periplasm] + Hexadecenoate (n-C16:1) [periplasm] => AMP [cytosol] + H+ [cytosol] + Hexadecenoyl-CoA (n-C16:1CoA) [cytosol] + Diphosphate [cytosol] | several | - | SEED_fig_666_1483_peg_3622 | -
Fatty-acid-CoA thioesterase (hexadecenoate) | H2O + Hexadecenoyl-CoA (n-C16:1CoA) => CoA + H+ + Hexadecenoate (n-C16:1) | cytosol | - | SEED_fig_666_1483_peg_3149 or SEED_fig_666_1483_peg_921 | -
Fatty-acid-CoA ligase (octadecanoate transport via vectoral Co-A coupling) | ATP [cytosol] + CoA [cytosol] + H+ [periplasm] + Octadecanoate (n-C18:0) [periplasm] => AMP [cytosol] + H+ [cytosol] + Diphosphate [cytosol] + Stearoyl-CoA (n-C18:0CoA) [cytosol] | several | - | SEED_fig_666_1483_peg_3622 | -
Fatty-acid-CoA thioesterase (octadecanoate) | H2O + Stearoyl-CoA (n-C18:0CoA) => CoA + H+ + Octadecanoate (n-C18:0) | cytosol | 3.1.2.2 | SEED_fig_666_1483_peg_3149 | -
Fatty-acid-CoA ligase (octadecenoate transport via vectoral Co-A coupling) | ATP [cytosol] + CoA [cytosol] + H+ [periplasm] + Octadecenoate (n-C18:1) [periplasm] => AMP [cytosol] + H+ [cytosol] + Octadecenoyl-CoA (n-C18:1CoA) [cytosol] + Diphosphate [cytosol] | several | - | SEED_fig_666_1483_peg_3622 | -
Fatty-acid-CoA thioesterase (octadecenoate) | H2O + Octadecenoyl-CoA (n-C18:1CoA) => CoA + H+ + Octadecenoate (n-C18:1) | cytosol | - | SEED_fig_666_1483_peg_3149 | -
Fatty-acid-CoA ligase (hexanoate transport via vectoral Co-A coupling) | ATP [cytosol] + CoA [cytosol] + H+ [periplasm] + Hexanoate (n-C6:0) [periplasm] => AMP [cytosol] + H+ [cytosol] + Hexanoyl-CoA (n-C6:0CoA) [cytosol] + Diphosphate [cytosol] | several | - | SEED_fig_666_1483_peg_3622 | -
Fatty-acid-CoA thioesterase (hexanoate) | H2O + Hexanoyl-CoA (n-C6:0CoA) => CoA + H+ + Hexanoate (n-C6:0) | cytosol | - | SEED_fig_666_1483_peg_3149 | -
Fatty-acid-CoA ligase (octanoate transport via vectoral Co-A coupling) | ATP [cytosol] + CoA [cytosol] + H+ [periplasm] + Octanoate (n-C8:0) [periplasm] => AMP [cytosol] + H+ [cytosol] + Octanoyl-CoA (n-C8:0CoA) [cytosol] + Diphosphate [cytosol] | several | - | SEED_fig_666_1483_peg_3622 | -
Fatty-acid-CoA thioesterase (octanoate) | H2O + Octanoyl-CoA (n-C8:0CoA) => CoA + H+ + Octanoate (n-C8:0) | cytosol | - | SEED_fig_666_1483_peg_3149 | -
Glucosamine-1-phosphate N-acetyltransferase | Acetyl-CoA + D-Glucosamine 1-phosphate => N-Acetyl-D-glucosamine 1-phosphate + CoA + H+ | cytosol | 2.3.1.157 | SEED_fig_666_1483_peg_27 or SEED_fig_666_1483_peg_837 | -
UDP-N-acetylglucosamine diphosphorylase | N-Acetyl-D-glucosamine 1-phosphate + H+ + UTP => Diphosphate + UDP-N-acetyl-D-glucosamine | cytosol | 2.7.7.23 | SEED_fig_666_1483_peg_27 or SEED_fig_666_1483_peg_837 | -
UDP-N-acetylglucosamine:undecaprenylphosphate N-acetylglucosamine -1-phosphate transferase | UDP-N-acetyl-D-glucosamine + Undecaprenyl phosphate => UMP + Undecaprenyl diphospho N-acetyl-glucosamine | cytosol | - | SEED_fig_666_1483_peg_1610 | -
UDP-N-acetyl-D-mannosaminuronic acid transferase | UDP-N-acetyl-D-mannosaminouronate + Undecaprenyl diphospho N-acetyl-glucosamine => H+ + UDP + Undecaprenyl-diphospho-N-acetylglucosamine-N-acetylmannosaminuronate | cytosol | 2.4.1.180 | - | -
DTDP-N-4-acetamido-4,6-dideoxy-D-galactose transferase | DTDP-4-acetamido-4,6-dideoxy-D-galactose + Undecaprenyl-diphospho-N-acetylglucosamine-N-acetylmannosaminuronate => DTDP + H+ + Undecaprenyl-diphospho N-acetylglucosamine-N-acetylmannosaminuronate-N-acetamido-4,6-dideoxy-D-galactose | cytosol | 2.4.1.325 | - | -
UDP-N-acetylglucosamine 2-epimerase | UDP-N-acetyl-D-glucosamine <=> UDP-N-acetyl-D-mannosamine | cytosol | 5.1.3.14 | SEED_fig_666_1483_peg_1600 | -
UDP-N-acetyl-D-mannosamine oxidoreductase | H2O + 2 NAD+ + UDP-N-acetyl-D-mannosamine => 3 H+ + 2 NADH + UDP-N-acetyl-D-mannosaminouronate | cytosol | 1.1.1.336 | - | -
UDP-N-acetylglucosamine 1-carboxyvinyltransferase | Phosphoenolpyruvate + UDP-N-acetyl-D-glucosamine => Phosphate + UDP-N-acetyl-3-O-(1-carboxyvinyl)-D-glucosamine | cytosol | 2.5.1.7 | SEED_fig_666_1483_peg_2417 | -
UDP-N-acetylenolpyruvoylglucosamine reductase | H+ + NADPH + UDP-N-acetyl-3-O-(1-carboxyvinyl)-D-glucosamine => NADP+ + UDP-N-acetylmuramate | cytosol | 1.3.1.98 | SEED_fig_666_1483_peg_3132 | -
UDP-N-acetylmuramoyl-L-alanine synthetase | L-Alanine + ATP + UDP-N-acetylmuramate => ADP + H+ + Phosphate + UDP-N-acetylmuramoyl-L-alanine | cytosol | 6.3.2.8 | SEED_fig_666_1483_peg_2127 | -
UDP-N-acetylmuramoyl-L-alanyl-D-glutamate synthetase | ATP + D-Glutamate + UDP-N-acetylmuramoyl-L-alanine => ADP + H+ + Phosphate + UDP-N-acetylmuramoyl-L-alanyl-D-glutamate | cytosol | 6.3.2.9 | SEED_fig_666_1483_peg_2124 | -
UDP-N-acetylmuramoyl-L-alanyl-D-glutamyl-meso-2,6-diaminopimelate synthetase | Meso-2,6-Diaminoheptanedioate + ATP + UDP-N-acetylmuramoyl-L-alanyl-D-glutamate => ADP + H+ + Phosphate + UDP-N-acetylmuramoyl-L-alanyl-D-gamma-glutamyl-meso-2,6-diaminopimelate | cytosol | 6.3.2.13 | SEED_fig_666_1483_peg_2121 | -
Glucose-1-phosphate thymidylyltransferase | DTTP + D-Glucose 1-phosphate + H+ => DTDPglucose + Diphosphate | cytosol | 2.7.7.24 | - | -
DTDPglucose 4,6-dehydratase | DTDPglucose => DTDP-4-dehydro-6-deoxy-D-glucose + H2O | cytosol | 4.2.1.46 | SEED_fig_666_1483_peg_1568 | -
DTDP-4-amino-4,6-dideoxy-D-glucose transaminase | DTDP-4-dehydro-6-deoxy-D-glucose + L-Glutamate => 2-Oxoglutarate + DTDP-4-amino-4,6-dideoxy-D-galactose | cytosol | 2.6.1.59 | - | -
DTDP-4-amino-4,6-dideoxy-D-glucose acetyltransferase | Acetyl-CoA + DTDP-4-amino-4,6-dideoxy-D-galactose => CoA + DTDP-4-acetamido-4,6-dideoxy-D-galactose + H+ | cytosol | 2.3.1.210 | - | -
DTDP-4-dehydrorhamnose 3,5-epimerase | DTDP-4-dehydro-6-deoxy-D-glucose => DTDP-4-dehydro-6-deoxy-L-mannose | cytosol | 5.1.3.13 | - | -
UTP-glucose-1-phosphate uridylyltransferase (irreversible) | D-Glucose 1-phosphate + H+ + UTP => Diphosphate + UDPglucose | cytosol | 2.7.7.9 | SEED_fig_666_1483_peg_1609 or SEED_fig_666_1483_peg_1993 | -
UDPglucose 6-dehydrogenase | H2O + 2 NAD+ + UDPglucose => 3 H+ + 2 NADH + UDP-D-glucuronate | cytosol | 1.1.1.22 | SEED_fig_666_1483_peg_1581 or SEED_fig_666_1483_peg_1608 | -
Glutamine-fructose-6-phosphate transaminase | D-Fructose 6-phosphate + L-Glutamine => D-Glucosamine 6-phosphate + L-Glutamate | cytosol | 2.6.1.16 | SEED_fig_666_1483_peg_2067 | -
Phosphoglucosamine mutase | D-Glucosamine 1-phosphate <=> D-Glucosamine 6-phosphate | cytosol | 5.4.2.10 | SEED_fig_666_1483_peg_2957 | -
Glutamate racemase | D-Glutamate <=> L-Glutamate | cytosol | 5.1.1.3 | SEED_fig_666_1483_peg_1830 | -
Myo-inositol 1-phosphatase | H2O + 1D-myo-Inositol 1-phosphate => Myo-Inositol + Phosphate | cytosol | 3.1.3.25 | SEED_fig_666_1483_peg_1213 | -
Phospholipase A (phosphatidylglycerol) | H2O + 0.02 Phosphatidylglycerol (Ecoli) => H+ + 0.36 Hexadecanoate (n-C16:0) + 0.07 Hexadecenoate (n-C16:1) + 0.5 Octadecenoate (n-C18:1) + 0.02 Tetradecanoate (n-C14:0) + 0.05 Tetradecenoate (n-C14:1) + 0.02 Acyl-glycerophosphoglycerol (E.coli) | cytosol | - | SEED_fig_666_1483_peg_1071 | -
Lysophospholipase L (acyl-glycerophosphoglycerol) | H2O + 0.02 Acyl-glycerophosphoglycerol (E.coli) => Glycerophosphoglycerol + H+ + 0.36 Hexadecanoate (n-C16:0) + 0.07 Hexadecenoate (n-C16:1) + 0.5 Octadecenoate (n-C18:1) + 0.02 Tetradecanoate (n-C14:0) + 0.05 Tetradecenoate (n-C14:1) | cytosol | - | - | -
Phosphlipase A (phosphatidylethanolamine) | H2O + 0.02 Phosphatidylethanolamine (ecoli) => H+ + 0.36 Hexadecanoate (n-C16:0) + 0.07 Hexadecenoate (n-C16:1) + 0.5 Octadecenoate (n-C18:1) + 0.02 Tetradecanoate (n-C14:0) + 0.05 Tetradecenoate (n-C14:1) + 0.02 Acyl-glycerophosphoethanolamine (E.coli) | cytosol | - | SEED_fig_666_1483_peg_1071 | -
Lysophospholipase L (acyl-glycerophosphoethanolamine) | H2O + 0.02 Acyl-glycerophosphoethanolamine (E.coli) => Sn-Glycero-3-phosphoethanolamine + H+ + 0.36 Hexadecanoate (n-C16:0) + 0.07 Hexadecenoate (n-C16:1) + 0.5 Octadecenoate (n-C18:1) + 0.02 Tetradecanoate (n-C14:0) + 0.05 Tetradecenoate (n-C14:1) | cytosol | - | - | -
Undecaprenyl-diphosphatase | H2O + Undecaprenyl diphosphate => H+ + Phosphate + Undecaprenyl phosphate | cytosol | - | SEED_fig_666_1483_peg_2082 or SEED_fig_666_1483_peg_4170 | -
Undecaprenyl phosphate 4-amino-4-deoxy L-arabinose synthase | Undecaprenyl phosphate + Uridine 5''-diphospho-{beta}-4-deoxy-4-amino-L-arabinose => Undecaprenyl phosphate-4-amino-4-deoxy-L-arabinose + UDP | cytosol | - | SEED_fig_666_1483_peg_3905 | -
Undecaprenyl-diphosphatase (periplasm) | H2O + Undecaprenyl diphosphate => H+ + Phosphate + Undecaprenyl phosphate | extracellular space | - | SEED_fig_666_1483_peg_2082 | -
Undecaprenyl-diphosphatase (periplasm) | H2O + Undecaprenyl diphosphate => H+ + Phosphate + Undecaprenyl phosphate | periplasm | - | SEED_fig_666_1483_peg_2082 or SEED_fig_666_1483_peg_4170 | -
UDPgalactopyranose mutase | UDPgalactose => UDP-D-galacto-1,4-furanose | cytosol | 5.4.99.9 | - | -
Diacylglycerol kinase | ATP + 0.02 1,2-Diacylglycerol (E.coli) => ADP + H+ + 0.02 Phosphatidate (E.coli) | cytosol | - | SEED_fig_666_1483_peg_1840 | -
Phosphatidate phosphatase | H2O + 0.02 Phosphatidate (E.coli) => Phosphate + 0.02 1,2-Diacylglycerol (E.coli) | cytosol | - | - | -
GDP-mannose phyrophosphatase | GDP-D-mannose + H2O => GMP + 2 H+ + D-Mannose 1-phosphate | cytosol | 3.6.1.21 | - | -
Mannose-1-phosphate guanylyltransferase (GDP) | GDP + H+ + D-Mannose 1-phosphate => GDP-D-mannose + Phosphate | cytosol | 2.7.7.22 | SEED_fig_666_1483_peg_582 | -

Subsystem: Cell Envelope Biosynthesis